Phenylalanine, tyrosine and tryptophan biosynthesis in Finegoldia magna
Subsystem of 1260.11 (emmamglass/ProbioticsAndWomensHealth), a genome-scale metabolic model of Finegoldia magna. It holds 12 reactions and 10 genes.
The model file names no subsystems; reactions are grouped by the subsystem or pathway that their identifiers have in BiGG, VMH, KEGG or MetaCyc, so a group may be only a fragment of its pathway.
Identifiers like fma:FMG_1241 are KEGG genes, often of other species, which seem to stand in for this genome's matching genes.

- 3-phosphoshikimate + Phosphoenolpyruvate -> Phosphate + 5-O--1-Carboxyvinyl-3-phosphoshikimate in the cytosol. 3-Phosphoshikimate 1-Carboxyvinyltransferase (EC 2.5.1.19), encoded by fma:FMG_1241.
- 5-O--1-Carboxyvinyl-3-phosphoshikimate -> Chorismate + Phosphate in the cytosol. Chorismate Synthase (EC 4.2.3.5), encoded by fma:FMG_1240.
- Chorismate -> Prephenate in the cytosol. Chorismate Mutase (EC 5.4.99.5), encoded by fma:FMG_1239.
- H+ + Prephenate -> Phenylpyruvate + H2O + CO2 in the cytosol. Prephenate Dehydratase (EC 4.2.1.51, 4.2.1.91), encoded by pfk:PFAS1_21120.
- L-Glutamine + Chorismate -> Pyruvate + L-Glutamate + H+ + Anthranilate in the cytosol. ANS (EC 4.1.3.27), encoded by bba:Bd0234.
- Anthranilate + PRPP -> N-5-phosphoribosyl-anthranilate + PPi + H+ in the cytosol. ANPRT (EC 2.4.2.18), encoded by daa:AKL17_1428.
- NH3 + Chorismate -> H2O + Pyruvate + H+ + Anthranilate in the cytosol. Chorismate Pyruvate-Lyase (Amino-Accepting; Anthranilate-Forming) (EC 4.1.3.27), encoded by bba:Bd0234.
- D-Erythrose4-phosphate + H2O + Phosphoenolpyruvate -> DAHP + Phosphate in the cytosol. Dahpsyn-Rxn.N (EC 2.5.1.54, 4.1.2.15), encoded by fma:FMG_1243.
- DAHP -> 5-Dehydroquinate + Phosphate in the cytosol. 3-Dehydroquinate-Synthase-Rxn.D (EC 4.2.3.4), encoded by fma:FMG_1242.
- 5-Dehydroquinate <-> H2O + 3-Dehydroshikimate in the cytosol. 3-DEHYDROQUINATE-DEHYDRATASE-RXN (EC 4.2.1.10), encoded by fma:FMG_1237.
- Shikimate + NADP <-> 3-Dehydroshikimate + NADPH + H+ in the cytosol. Shikimate 5-Dehydrogenase (EC 1.1.1.25, 1.1.1.282), encoded by fma:FMG_1238.
- Pretyrosine + H+ -> L-Phenylalanine + H2O + CO2 in the cytosol. L-Arogenate hydro-lyase (decarboxylating) (EC 4.2.1.51, 4.2.1.91), encoded by pfk:PFAS1_21120.

Genes: fma:FMG_1240, fma:FMG_1239, daa:AKL17_1428, fma:FMG_1241, fma:FMG_1243, bba:Bd0234, pfk:PFAS1_21120, fma:FMG_1242, fma:FMG_1238, fma:FMG_1237